Phenylalanine metabolism in Mycobacterium tuberculosis H37Rv
Subsystem of Path2Models BMID000000140663, a genome-scale metabolic model of Mycobacterium tuberculosis H37Rv. It holds 13 reactions and 39 genes.
The model assigns no subsystems; reactions are grouped by the KEGG pathway of their KEGG reaction, so a group may be only a fragment of its pathway. Arrows are two-way because the pipeline did not curate directions.

1. R02601, EC 4.2.1.-, 4.2.1.80
   H2O + 2-Hydroxy-2,4-pentadienoate <-> 4-hydroxy-2-oxopentanoate  (intracellular)
   Genes: hsaE [Rv3536c]
   KEGG R02601

2. 4-hydroxy-2-oxopentanoate pyruvate-lyase (acetaldehyde-forming), EC 4.1.3.39
   pyruvate + acetaldehyde <-> 4-hydroxy-2-oxopentanoate  (intracellular)
   Genes: mhpE [Rv3469c] or hsaF [Rv3534c]
   KEGG R00750

3. Phenethylamine:oxygen oxidoreductase (deaminating), EC 1.4.3.21, 1.4.3.22, 1.4.3.4, 1.4.3.6
   H2O + dioxygen + phenylethylamine <-> NH4(+) + hydrogen peroxide + phenylacetaldehyde  (intracellular)
   Genes: aofH [Rv3170]
   KEGG R02613

4. 2-phenylacetamide amidohydrolase, EC 3.5.1.4
   H(+) + H2O + 2-phenylacetamide <-> H(+) + NH4(+) + phenylacetate  (intracellular)
   Genes: amiB2 [Rv1263] or amiA2 [Rv2363] or amiC [Rv2888c] or Rv3175 or amiD [Rv3375]
   KEGG R02540

5. L-phenylalanine:NAD+ oxidoreductase (deaminating), EC 1.4.1.20, 1.4.1.9
   H2O + NAD(+) + L-phenylalanine <-> H(+) + NADH(2-) + NH4(+) + keto-phenylpyruvate  (intracellular)
   Genes: hisC1 [Rv1600] or hisC2 [Rv3772]
   KEGG R00688

6. (S)-3-hydroxyacyl-CoA:NAD+ oxidoreductase, EC 1.1.1.157, 1.1.1.35
   H(+) + NADH(2-) + 3-oxoadipyl-CoA(5-) <-> 3-hydroxyadipyl-CoA + NAD(+)  (intracellular)
   Genes: fadB2 [Rv0468] or fadB3 [Rv1715] or fadB [Rv0860]
   KEGG R06941

7. (3S)-3-hydroxyacyl-CoA hydro-lyase, EC 4.2.1.17
   H2O + 2,3-didehydroadipoyl-CoA <-> 3-hydroxyadipyl-CoA  (intracellular)
   Genes: echA1 [Rv0222] or echA2 [Rv0456c] or echA3 [Rv0632c] or echA4 [Rv0673] or echA5 [Rv0675] or echA6 [Rv0905] or echA7 [Rv0971c] or echA8 [Rv1070c] or echA9 [Rv1071c] or echA11 [Rv1141c] or echA10 [Rv1142c] or echA12 [Rv1472] or echA13 [Rv1935c] or echA14 [Rv2486] or echA15 [Rv2679] or echA16 [Rv2831] or echA17 [Rv3039c] or echA18 [Rv3373] or Rv3374 or echA19 [Rv3516] or echA20 [Rv3550] or echA21 [Rv3774] or fadB [Rv0860]
   KEGG R06942

8. acetaldehyde:NAD+ oxidoreductase (CoA-acetylating), EC 1.2.1.10
   H(+) + NADH(2-) + acetyl-CoA(4-) <-> CoA + acetaldehyde + NAD(+)  (intracellular)
   Genes: hsaG [Rv3535c]
   KEGG R00228

9. L-Phenylalanine:oxygen oxidoreductase (deaminating), EC 1.4.3.2
   H2O + dioxygen + L-phenylalanine <-> NH4(+) + keto-phenylpyruvate + hydrogen peroxide  (intracellular)
   Genes: hisC1 [Rv1600] or hisC2 [Rv3772]
   KEGG R00689

10. L-Phenylalanine:2-oxoglutarate aminotransferase, EC 2.6.1.1, 2.6.1.24, 2.6.1.42, 2.6.1.5, 2.6.1.57, 2.6.1.58, 2.6.1.60, 2.6.1.7, 2.6.1.9
   2-oxoglutarate + L-phenylalanine <-> keto-phenylpyruvate + L-glutamate  (intracellular)
   Genes: hisC1 [Rv1600] or hisC2 [Rv3772]
   KEGG R00694

11. L-phenylalanine:pyruvate aminotransferase, EC 2.6.1.58
   pyruvate + L-phenylalanine <-> keto-phenylpyruvate + L-alanine zwitterion  (intracellular)
   Genes: hisC1 [Rv1600] or hisC2 [Rv3772]
   KEGG R00692

12. L-Phenylalanine:oxygen 2-oxidoreductase (decarboxylating), EC 1.11.1.21, 1.11.1.7
   dioxygen + L-phenylalanine <-> CO(2) + 2-phenylacetamide  (intracellular)
   Genes: katG [Rv1908c]
   KEGG R00698

13. Succinyl-CoA:acetyl-CoA C-acyltransferase, EC 2.3.1.-, 2.3.1.16, 2.3.1.174
   CoA + 3-oxoadipyl-CoA(5-) <-> acetyl-CoA(4-) + succinyl-CoA(5-)  (intracellular)
   Genes: ltp1 [Rv2790c]
   KEGG R00829